SRR9205623.asm1 (Gibbons-Lab/2021_microbiome_course_data): Nicotinate and nicotinamide metabolism
Organism: an organism or community that the file does not name
3 reactions and 1 gene.
The model file names no subsystems; reactions are grouped by the subsystem or pathway that their identifiers have in BiGG, VMH, KEGG or MetaCyc, so a group may be only a fragment of its pathway.

1. L-aspartate oxidase, EC 1.4.1.21
   L-Aspartate + NAD+ → 2 H+ + Iminoaspartate + NADH  (cytosol)
   Genes: k141_56_91
   Rhea 42440, 42441; KEGG R07410; MetaNetX MNXR96089

2. L-aspartate oxidase, EC 1.4.1.21
   L-Aspartate + NADP+ → 2 H+ + Iminoaspartate + NADPH  (cytosol)
   Genes: k141_56_91
   Rhea 42444, 42445; KEGG R07407; MetaNetX MNXR96090

3. NAPRTase (rev), EC 2.4.2.11
   H+ + Nicotinate + 5-Phospho-alpha-D-ribose 1-diphosphate ⇌ Nicotinate D-ribonucleotide + Diphosphate  (cytosol)
   Rhea 13393, 13394; MetaNetX MNXR101910